One subsystem of EMBL GEMs Enterococcus mundtii QU 25 QU25, a genome-scale metabolic model of Enterococcus mundtii QU 25 QU25: 11 reactions and 11 genes.
The model file names no subsystems; reactions are grouped by the subsystem or pathway that their identifiers have in BiGG, VMH, KEGG or MetaCyc, so a group may be only a fragment of its pathway.

- L-Arabinose + H+ + Nicotinamide adenine dinucleotide phosphate - reduced <-> Nicotinamide adenine dinucleotide phosphate + L Arabinitol in the cytosol. Arabinose reductase (EC 1.1.1.2, 1.1.1.21), encoded by WP_023519457.1 or WP_034691665.1.
- H2O + Cellobiose -> 2 D-Glucose in the extracellular space. Beta glucosidase  cellobiose (EC 3.2.1.21, 3.2.1.74), encoded by WP_023520005.1.
- H2O + Alpha Methyl D glucoside -> D-Glucose + Methanol in the extracellular space. Beta glucosidase  methyl alpha D glucoside (EC 3.2.1.21), encoded by WP_023520005.1.
- H2O + Beta Methylglucoside -> D-Glucose + Methanol in the extracellular space. Beta glucosidase (EC 3.2.1.21), encoded by WP_023520005.1.
- 2 Glyoxylate + H+ -> CO2 + 2 Hydroxy 3 oxopropanoate in the cytosol. Glyoxalate carboligase (EC 4.1.1.47), encoded by WP_010734547.1.
- (R)-Glycerate + Nicotinamide adenine dinucleotide <-> H+ + Nicotinamide adenine dinucleotide - reduced + 2 Hydroxy 3 oxopropanoate in the cytosol. 2 hydroxy 3 oxopropionate reductase  NAD (EC 1.1.1, 1.1.1.60), encoded by WP_023519406.1.
- ATP + D Gluconate -> 6-Phospho-D-gluconate + ADP + H+ in the cytosol. Gluconokinase (EC 2.7.1.12), encoded by WP_041684534.1.
- 3 H2O + Alpha L Arabinan -> 3 L-Arabinose in the extracellular space. Alpha N arabinofuranosidase, encoded by WP_023520309.1.
- 2 H2O + Dextrin -> 2 D-Glucose in the cytosol. Maltodextrin glucosidase  dextrin, encoded by WP_023519034.1.
- Beta D glucose 6 phosphate <-> Beta D Glucose 1 phosphate in the cytosol. B phosphoglucomutase (EC 5.4.2.6), encoded by pgmB [WP_010736387_1].
- H2O + Salicin 6-phosphate -> D-Glucose 6-phosphate + 2 Hydroxymethyl phenol in the cytosol. Salicin 6 phosphate glucohydrolase (EC 3.2.1.86), encoded by WP_010734539.1 or WP_023520006.1.

Genes: WP_023519457.1, WP_034691665.1, WP_023520005.1, WP_010734547.1, WP_041684534.1, WP_023519406.1, WP_023520309.1, WP_023519034.1, pgmB, WP_010734539.1, WP_023520006.1

Subsystem: Carbohydrates and related molecules